One subsystem of EMBL GEMs Dechlorosoma suillum PS, a genome-scale metabolic model of Dechlorosoma suillum PS: 3 reactions and 2 genes.
The model file names no subsystems; reactions are grouped by the subsystem or pathway that their identifiers have in BiGG, VMH, KEGG or MetaCyc, so a group may be only a fragment of its pathway.

- ATP + CoA + Hexadecanoate (n-C16:0) → AMP + Palmitoyl-CoA (n-C16:0CoA) + Diphosphate in the cytosol. Fatty acid  CoA ligase  hexadecanoate (EC 6.2.1.3), encoded by WP_014236211.1 or WP_014237136.1.
- ATP + CoA + Hexadecenoate (n-C16:1) → AMP + Hexadecenoyl-CoA (n-C16:1CoA) + Diphosphate in the cytosol. Fatty acid  CoA ligase  hexadecenoate, encoded by WP_014237136.1.
- ATP + CoA + Octadecenoate (n-C18:1) → AMP + Octadecenoyl-CoA (n-C18:1CoA) + Diphosphate in the cytosol. Fatty acid  CoA ligase  octadecenoate, encoded by WP_014237136.1.

Subsystem: Fatty acid activation